Butanoate metabolism in Alloprevotella tannerae (metagenomic species pangenome msp_1789)
Subsystem of Gut microbiome atlas model msp_1789, a genome-scale metabolic model of Alloprevotella tannerae (metagenomic species pangenome msp_1789). It holds 7 reactions.
The model file names no subsystems; reactions are grouped by the subsystem or pathway that their identifiers have in BiGG, VMH, KEGG or MetaCyc, so a group may be only a fragment of its pathway.

reaction | equation | compartment | EC | gene rule | PMID
Butanoyl-CoA:orthophosphate butanoyltransferase | Phosphate + H+ + Butyryl-CoA <-> CoA + Butanoylphosphate | cytosol | 2.3.1.19 | - | -
ATP:butyrate 1-phosphotransferase | ADP + Butanoylphosphate -> ATP + H+ + Butyrate | cytosol | 2.7.2.7 | - | -
Acetoacetyl-CoA hydrolase | H2O + Acetoacetyl-CoA -> CoA + H+ + Acetoacetate | cytosol | 3.1.2.11 | - | -
rxn02527 | NADH + H+ + Butanal -> NAD + n-Butanol | cytosol | 1.1.1.- | - | -
rxn02528 | NADPH + H+ + Butanal <-> NADP + n-Butanol | cytosol | 1.1.1.- | - | -
rxn02768 | H2O + Glutaconyl-1-CoA <-> 2-Hydroxyglutaryl-CoA | cytosol | 4.2.1.- | - | -
(E)-Glutaconate CoA-transferase | Acetyl-CoA + 2-Hydroxyglutarate <-> Acetate + 2-Hydroxyglutaryl-CoA | cytosol | 2.8.3.12 | - | -